Nicotinate and nicotinamide metabolism in an organism or community that the file does not name
Subsystem of model (segrelab/GEM-hot1a3), a genome-scale metabolic model of an organism or community that the file does not name. It holds 12 reactions and 15 genes.
The model file names no subsystems; reactions are grouped by the subsystem or pathway that their identifiers have in BiGG, VMH, KEGG or MetaCyc, so a group may be only a fragment of its pathway.

reaction | equation | compartment | EC | gene rule | PMID
NAD+ phosphohydrolase | H2O + NAD → AMP + 2 H+ + Nicotinamide ribonucleotide | cytosol | 3.6.1.22, 3.6.1.9 | ACZ81_RS18345 | -
Nicotinamide ribonucleotide phosphohydrolase | H2O + Nicotinamide ribonucleotide → Phosphate + N-Ribosylnicotinamide | cytosol | 3.1.3.5 | ACZ81_RS03135 | -
Nicotinamide-D-ribonucleotide amidohydrolase | H2O + Nicotinamide ribonucleotide ⇌ NH3 + Nicotinate ribonucleotide | cytosol | 3.5.1.42 | ACZ81_RS04590 | -
Nicotinate D-ribonucleotide phosphohydrolase | H2O + Nicotinate ribonucleotide → Phosphate + Nicotinate D-ribonucleoside | cytosol | 3.1.3.5 | ACZ81_RS03135 or (ACZ81_RS04010 and ACZ81_RS02275) | -
ATP:nicotinamide-nucleotide adenylyltransferase | ATP + Nicotinate ribonucleotide ⇌ PPi + Deamido-NAD | cytosol | 2.7.7.1, 2.7.7.18 | ACZ81_RS09325 | -
deamido-NAD+:ammonia ligase (AMP-forming) | ATP + NH3 + Deamido-NAD → NAD + PPi + AMP + 2 H+ | cytosol | 6.3.5.1, 6.3.1.5 | ACZ81_RS13180 | -
ATP:nicotinamide-nucleotide adenylyltransferase | ATP + Nicotinamide ribonucleotide → NAD + PPi | cytosol | 2.7.7.1, 2.7.7.18 | ACZ81_RS09325 | -
NADPH:NAD+ oxidoreductase (B-specific) | NAD + NADPH → NADH + NADP | cytosol | 1.6.1.1, 1.6.1.2, 1.6.1.3 | ACZ81_RS16255 or (ACZ81_RS18900 and ACZ81_RS18905 and ACZ81_RS18910) | -
ATP:NAD+ 2'-phosphotransferase | ATP + NAD ⇌ NADP + ADP + H+ | cytosol | 2.7.1.23 | ACZ81_RS06990 | -
L-aspartate:oxygen oxidoreductase | O2 + L-Aspartate → H2O2 + H+ + Iminoaspartate | cytosol | 1.4.3.16 | ACZ81_RS13140 | -
glycerone phosphate:iminosuccinate alkyltransferase (cyclizing) | Glycerone-phosphate + Iminoaspartate → 2 H2O + Phosphate + Quinolinate | cytosol | 2.5.1.72 | ACZ81_RS06460 | -
Nicotinate-nucleotide:pyrophosphate phosphoribosyltransferase (carboxylating) | H+ + PRPP + Quinolinate → CO2 + PPi + Nicotinate ribonucleotide | cytosol | 2.4.2.19 | ACZ81_RS14680 | -